Path2Models BMID000000142064: Butanoate metabolism
Organism: Streptococcus salivarius (strain JIM8777)
8 reactions and 15 genes.
The model assigns no subsystems; reactions are grouped by the KEGG pathway of their KEGG reaction, so a group may be only a fragment of its pathway. Arrows are two-way because the pipeline did not curate directions.

reaction | equation | compartment | EC | gene rule | PMID
MNXR2982_i: acetyl-CoA:acetoacetyl-CoA C-acetyltransferase (thioester-hydrolysing, carboxymethyl-forming) | H(+) + CoA + (3S)-3-hydroxy-3-methylglutaryl-CoA(5-) <-> acetoacetyl-CoA(4-) + H2O + acetyl-CoA(4-) | intracellular | 2.3.3.10, 4.1.3.5 | SALIVA_RS02905 [SALIVA_0587] | -
MNXR4175_i: Acetyl-CoA:formate C-acetyltransferase | CoA + pyruvate <-> acetyl-CoA(4-) + formate | intracellular | 1.97.1.4, 2.3.1.54 | pflB [SALIVA_1726] or lpdA [SALIVA_0696] or SALIVA_RS03425 [SALIVA_0697] or SALIVA_RS03430 [SALIVA_0698] or SALIVA_RS03435 [SALIVA_0699] or SALIVA_RS05210 [SALIVA_1066] or SALIVA_RS05215 [SALIVA_1067] or SALIVA_RS05220 [SALIVA_1068] or lpdA [SALIVA_1069] | -
MNXR56605_i: pyruvate:ferredoxin 2-oxidoreductase (CoA-acetylating) | H(+) + CO(2) + reduced ferredoxin + acetyl-CoA(4-) <-> CoA + oxidized ferredoxin + pyruvate | intracellular | 1.2.7.-, 1.2.7.1 | lpdA [SALIVA_0696] or SALIVA_RS03425 [SALIVA_0697] or SALIVA_RS03430 [SALIVA_0698] or SALIVA_RS03435 [SALIVA_0699] or SALIVA_RS05210 [SALIVA_1066] or SALIVA_RS05215 [SALIVA_1067] or SALIVA_RS05220 [SALIVA_1068] or lpdA [SALIVA_1069] or pflB [SALIVA_1726] | -
MNXR392_i: pyruvate:pyruvate acetaldehydetransferase (decarboxylating) | H(+) + 2 pyruvate <-> CO(2) + 2-acetyllactate | intracellular | 2.2.1.6, 4.1.3.18 | alsS [SALIVA_1169] or ilvN [SALIVA_1940] or SALIVA_RS09490 [SALIVA_1941] | -
MNXR391_i: 2-Acetolactate carboxy-lyase | H(+) + 2-acetyllactate <-> CO(2) + (R)-acetoin | intracellular | 4.1.1.5 | budA [SALIVA_1168] | -
MNXR5668_i: (R,R)-Butane-2,3-diol:NAD+ oxidoreductase | H(+) + NADH(2-) + (R)-acetoin <-> (R,R)-butane-2,3-diol + NAD(+) | intracellular | 1.1.1.4 | SALIVA_RS05730 [SALIVA_1174] | -
MNXR5687_i: butanal:NAD+ oxidoreductase (CoA-acylating) | H(+) + NADH(2-) + butanoyl-CoA <-> butanal + CoA + NAD(+) | intracellular | 1.2.1.10, 1.2.1.57 | adhE [SALIVA_1949] | -
MNXR9072_i: (R)-Acetoin:NAD+ oxidoreductase | H(+) + NADH(2-) + butane-2,3-dione <-> (R)-acetoin + NAD(+) | intracellular | 1.1.1.303, 1.1.1.4, 1.1.1.5 | SALIVA_RS05730 [SALIVA_1174] | -

Genes: SALIVA_RS02905, alsS, ilvN, SALIVA_RS09490, pflB, lpdA, SALIVA_RS03425, SALIVA_RS03430, SALIVA_RS03435, SALIVA_RS05210, SALIVA_RS05215, SALIVA_RS05220, adhE, budA, SALIVA_RS05730